AGORA2 Escherichia coli DEC12E: Drug metabolism
Organism: Escherichia coli DEC12E
184 reactions and 4 genes.

1. 1-hydroxy S-ibuprofen beta-glucuronidase
   1-hydroxy S-ibuprofen-glucuronide + H2O -> 1-hydroxy S-ibuprofen + D-glucuronate + H+  (cytosol)
   Genes: 868195.3.1945_56.peg

2. 1-OH-midazolam-glucuronide beta-glucuronidase
   1-OH-midazolam-glucuronide + H2O -> 1-OH-midazolam + D-glucuronate  (cytosol)
   Genes: 868195.3.1945_56.peg

3. 2-hydroxy-atorvastatin-acyl-glucuronide beta-glucuronidase
   2-hydroxy-atorvastatin-acyl-glucuronide + H2O -> 2-hydroxy-atorvastatin-acid / ortho-hydroxy-atorvastatin acid + D-glucuronate + H+  (cytosol)
   Genes: 868195.3.1945_56.peg

4. 2-hydroxy-atorvastatin-lactone-glucuronide beta-glucuronidase
   2-hydroxy-atorvastatin-lactone-glucuronide + H2O -> 2-hydroxy-atorvastatin-lactone / ortho-hydroxy-atorvastatin lactone + D-glucuronate  (cytosol)
   Genes: 868195.3.1945_56.peg

5. 2-hydroxy-S-ibuprofen beta-glucuronidase
   2-hydroxy S-ibuprofen-glucuronide + H2O -> 2-hydroxy-S-ibuprofen + D-glucuronate + H+  (cytosol)
   Genes: 868195.3.1945_56.peg

6. 2-Hydroxy Carbamazepine Glucuronide beta-glucuronidase
   2-Hydroxy Carbamazepine Glucuronide + H2O -> 2-Hydroxycarbamazepine + D-glucuronate  (cytosol)
   Genes: 868195.3.1945_56.peg

7. 2-Hydroxymetronidazole Glucuronide beta-glucuronidase
   2-Hydroxymetronidazole Glucuronide + H2O -> 2-Hydroxymetronidazole + D-glucuronate  (cytosol)
   Genes: 868195.3.1945_56.peg

8. 3-hydroxy S-ibuprofen beta-glucuronidase
   3-hydroxy S-ibuprofen-glucuronide + H2O -> 3-hydroxy S-ibuprofen + D-glucuronate + H+  (cytosol)
   Genes: 868195.3.1945_56.peg

9. 3-Hydroxy Carbamazepine Glucuronide beta-glucuronidase
   3-Hydroxy Carbamazepine Glucuronide + H2O -> 3-Hydroxycarbamazepine + D-glucuronate  (cytosol)
   Genes: 868195.3.1945_56.peg

10. 3-Hydroxydesloratadine Glucuronide beta-glucuronidase
   3-Hydroxydesloratadine Glucuronide + H2O -> 3-Hydroxydesloratadine + D-glucuronate  (cytosol)
   Genes: 868195.3.1945_56.peg

11. 3-Hydroxy N-Desethylamiodarone Glucuronide (3-Hydroxy_MDEA_Glc) (M15) beta-glucuronidase
   3-Hydroxy N-Desethylamiodarone Glucuronide (3-Hydroxy_MDEA_Glc) (M15) + H2O -> 3-Hydroxy N-Desethylamiodarone (3-Hydroxy_MDEA) (M8) + D-glucuronate  (cytosol)
   Genes: 868195.3.1945_56.peg

12. 3-Hydroxymorphinan O-Glucuronide beta-glucuronidase
   3-Hydroxymorphinan O-Glucuronide + H2O -> 3-Hydroxymorphinan + D-glucuronate  (cytosol)
   Genes: 868195.3.1945_56.peg

13. 4-Dehydroxytempol 1-O-Glucuronide beta-glucuronidase
   4-Dehydroxytempol 1-O-Glucuronide + H2O -> 4-Dehydroxytempol + D-glucuronate + H+  (cytosol)
   Genes: 868195.3.1945_56.peg

14. 4-OH-midazolam-glucuronide beta-glucuronidase
   4-OH-midazolam-glucuronide + H2O -> 4-OH-midazolam + D-glucuronate  (cytosol)
   Genes: 868195.3.1945_56.peg

15. 4-Hydroxydiclofenac Glucuronide beta-glucuronidase
   4-Hydroxydiclofenac Glucuronide + H2O -> 4-Hydroxydiclofenac + D-glucuronate + H+  (cytosol)
   Genes: 868195.3.1945_56.peg

16. 4-Hydroxybenzyl Ketoprofen Glucuronide beta-glucuronidase
   4-Hydroxybenzyl Ketoprofen Glucuronide + H2O -> 4-Hydroxybenzyl Ketoprofen + D-glucuronate + H+  (cytosol)
   Genes: 868195.3.1945_56.peg

17. 4-Hydroxy Levamisole Glucuronide beta-glucuronidase
   4-Hydroxy Levamisole Glucuronide + H2O -> 4-Hydroxy Levamisole (M1) + D-glucuronate  (cytosol)
   Genes: 868195.3.1945_56.peg

18. 4-Hydroxymethamphetamine Glucuronide beta-glucuronidase
   4-Hydroxymethamphetamine Glucuronide + H2O -> 4-Hydroxymethamphetamine + D-glucuronate + H+  (cytosol)
   Genes: 868195.3.1945_56.peg

19. 4-Hydroxypropranolol Glucuronide beta-glucuronidase
   4-Hydroxypropranolol Glucuronide + H2O -> 4-Hydroxypropanolol + D-glucuronate  (cytosol)
   Genes: 868195.3.1945_56.peg

20. 4-Hydroxy Triazolam Glucuronide beta-glucuronidase
   4-Hydroxy Triazolam Glucuronide + H2O -> 4-Hydroxytriazolam + D-glucuronate  (cytosol)
   Genes: 868195.3.1945_56.peg

21. 4-Hydroxyvoriconazole Glucuronide beta-glucuronidase
   4-Hydroxyvoriconazole Glucuronide + H2O -> 4-Hydroxyvoriconazole + D-glucuronate + H+  (cytosol)
   Genes: 868195.3.1945_56.peg

22. 5-hydroxy-fluvastatin-glucuronide beta-glucuronidase
   5-hydroxy-fluvastatin-glucuronide + H2O -> 5-hydroxy-fluvastatin + D-glucuronate  (cytosol)
   Genes: 868195.3.1945_56.peg

23. 5-Hydroxy-Sulfapyridine-O-Glucuronide beta-glucuronidase
   5-Hydroxy-Sulfapyridine-O-Glucuronide + H2O -> 5-Hydroxy-Sulfapyridine + D-glucuronate + H+  (cytosol)
   Genes: 868195.3.1945_56.peg

24. 6-beta-OH-gliclazide-glucuronide beta-glucuronidase
   6-beta-OH-gliclazide-glucuronide + H2O -> 6-beta-OH-gliclazide + D-glucuronate  (cytosol)
   Genes: 868195.3.1945_56.peg

25. 6-hydroxy-fluvastatin-glucuronide beta-glucuronidase
   6-hydroxy-fluvastatin-glucuronide + H2O -> 6-hydroxy-fluvastatin + D-glucuronate  (cytosol)
   Genes: 868195.3.1945_56.peg

26. 7-beta-OH-gliclazide beta-glucuronidase
   7-beta-OH-gliclazide-glucuronide + H2O -> 7-beta-OH-gliclazide + D-glucuronate  (cytosol)
   Genes: 868195.3.1945_56.peg

27. 7-hydroxy-Efavirenz Glucuronide beta-glucuronidase
   7-hydroxy-Efavirenz Glucuronide + H2O -> 7-hydroxy-Efavirenz + D-glucuronate + H+  (cytosol)
   Genes: 868195.3.1945_56.peg

28. 8 14-Dihydroxyefavirenz Glucuronide beta-glucuronidase
   8,14-Dihydroxyefavirenz Glucuronide + H2O -> 8,14-Dihydroxyefavirenz + D-glucuronate + H+  (cytosol)
   Genes: 868195.3.1945_56.peg

29. 8-hydroxy-Efavirenz Glucuronide beta-glucuronidase
   8-hydroxy-Efavirenz Glucuronide + H2O -> 8-hydroxy-Efavirenz + D-glucuronate + H+  (cytosol)
   Genes: 868195.3.1945_56.peg

30. 5-aminosalicylic acid acetylation
   5-Aminosalicylic Acid (Mesalamine) + Acetyl-CoA -> N-Acetyl-5-Aminosalicylic Acid + CoA  (cytosol)
   Genes: 868195.3.1820_48.peg or 868195.3.1821_48.peg

31. Acetaminophen glucuronide beta-glucuronidase
   Acetaminophen glucuronide + H2O -> acetaminophen/ paracetamol + D-glucuronate  (cytosol)
   Genes: 868195.3.1945_56.peg

32. Acetaminophen Glucuronide beta-glucuronidase
   Acetaminophen Glucuronide + H2O -> acetaminophen/ paracetamol + D-glucuronate  (cytosol)
   Genes: 868195.3.1945_56.peg

33. Acetyl 4-Aminobenzoylglycine Glucuronide beta-glucuronidase
   Acetyl 4-Aminobenzoylglycine Glucuronide + H2O -> Acetyl 4-Aminobenzoylglycine + D-glucuronate  (cytosol)
   Genes: 868195.3.1945_56.peg

34. Glycerone Phosphate Phosphohydrolase (Fostamatinib), periplasmatic
   O2 [periplasm] + R788 (Fostamatinib) [periplasm] -> CO2 [periplasm] + H+ [cytosol] + phosphate [cytosol] + R406 [periplasm]

35. 4-Hydroxyalprazolam Glucuronide beta-glucuronidase
   4-Hydroxyalprazolam Glucuronide + H2O -> 4-Hydroxyalprazolam + D-glucuronate  (cytosol)
   Genes: 868195.3.1945_56.peg

36. Alpha-Hydroxyalprazolam Glucuronide beta-glucuronidase
   Alpha-Hydroxyalprazolam Glucuronide + H2O -> Alpha-Hydroxyalprazolam + D-glucuronate  (cytosol)
   Genes: 868195.3.1945_56.peg

37. Desmethylalfentanil Glucuronide (AM14 Glucuronide) beta-glucuronidase
   Desmethylalfentanil Glucuronide (AM14 Glucuronide) + H2O -> Desmethylalfentanil (AM14) + D-glucuronate + H+  (cytosol)
   Genes: 868195.3.1945_56.peg

38. AM1c-glucuronide (cyclosporine) beta-glucuronidase
   AM1c-glucuronide (cyclosporine) + H2O -> AM1c (cyclosporine) + D-glucuronate  (cytosol)
   Genes: 868195.3.1945_56.peg

39. N-(4-Hydroxyphenyl)Propanamide Glucuronide (AM5 Glucuronide) beta-glucuronidase
   N-(4-Hydroxyphenyl)Propanamide Glucuronide (AM5 Glucuronide) + H2O -> N-(4-Hydroxyphenyl)Propanamide (AM5) + D-glucuronate + H+  (cytosol)
   Genes: 868195.3.1945_56.peg

40. Desmethylnoralfentanil Glucuronide (AM6 Glucuronide) beta-glucuronidase
   Desmethylnoralfentanil Glucuronide (AM6 Glucuronide) + H2O -> Desmethylnoralfentanil (AM6) + D-glucuronate + H+  (cytosol)
   Genes: 868195.3.1945_56.peg

41. Carboxylamiodarone Glucuronide (M19) beta-glucuronidase
   Carboxylamiodarone Glucuronide (M19) + H2O -> Carboxylamiodarone (M12) + D-glucuronate + H+  (cytosol)
   Genes: 868195.3.1945_56.peg

42. Amiodarone Glucuronide (M16) beta-glucuronidase
   Amiodarone Glucuronide (M16) + H2O -> Amiodarone + D-glucuronate + H+  (cytosol)
   Genes: 868195.3.1945_56.peg

43. Amantadine M6 Glucuronide beta-glucuronidase
   Amantadine M6 Glucuronide + H2O -> Oxidation Product Of M3 M6 + D-glucuronate  (cytosol)
   Genes: 868195.3.1945_56.peg

44. 4-Aminobenzoylglycine Glucuronide beta-glucuronidase
   4-Aminobenzoylglycine Glucuronide + H2O -> 4-Aminobenzoylglycine + D-glucuronate  (cytosol)
   Genes: 868195.3.1945_56.peg

45. atorvastatin-acyl-glucuronide / G2 beta-glucuronidase
   atorvastatin-acyl-glucuronide / G2 -> atorvastatin-lactone + D-glucuronate  (cytosol)
   Genes: 868195.3.1945_56.peg

46. atorvastatin-ether-glucuronide -G1 beta-glucuronidase
   atorvastatin-ether-glucuronide -G1 + 2 H2O -> atorvastatin-acid + 2 D-glucuronate  (cytosol)
   Genes: 868195.3.1945_56.peg

47. atorvastatin-lactone-ether-glucuronide / G3 beta-glucuronidase
   atorvastatin-lactone-ether-glucuronide / G3 + H2O -> atorvastatin-lactone + D-glucuronate  (cytosol)
   Genes: 868195.3.1945_56.peg

48. Bis-(P-Hydroxy-Phenyl)-Pyridyl-2-Methane Glucuronide beta-glucuronidase
   Bis-(P-Hydroxy-Phenyl)-Pyridyl-2-Methane Glucuronide + H2O -> (Bis-(P-Hydroxyphenyl)-Pyridyl-2-Methane + D-glucuronate + H+  (cytosol)
   Genes: 868195.3.1945_56.peg

49. BILR M10 beta-glucuronidase
   BILR M10 + H2O -> BILR 355 + D-glucuronate + H+  (cytosol)
   Genes: 868195.3.1945_56.peg

50. BILR M12 beta-glucuronidase
   BILR M12 + H2O -> BILR M7 + D-glucuronate + H+  (cytosol)
   Genes: 868195.3.1945_56.peg

51. BILR M15 beta-glucuronidase
   BILR M15 + H2O -> BILR M14 + D-glucuronate + H+  (cytosol)
   Genes: 868195.3.1945_56.peg

52. BILR M16 beta-glucuronidase
   BILR M16 + H2O -> BILR 355 + D-glucuronate + H+  (cytosol)
   Genes: 868195.3.1945_56.peg

53. Bosentan Glucuronide beta-glucuronidase
   Bosentan Glucuronide + H2O -> Bosentan + D-glucuronate + H+  (cytosol)
   Genes: 868195.3.1945_56.peg

54. Benzoic Acid Glucuronide beta-glucuronidase
   Benzoic Acid Glucuronide + H2O -> benzoate + D-glucuronate + H+  (cytosol)
   Genes: 868195.3.1945_56.peg

55. Chloramphenicol Microbiota nitroreduction, periplasmatic
   Chloramphenicol [periplasm] + H+ [cytosol] + NADPH [cytosol] <-> H2O [cytosol] + NADP+ [cytosol] + Nitrosochloramphenicol [periplasm]

56. S-carboxy ibuprofen beta-glucuronidase
   S-carboxy ibuprofen glucuronide + H2O -> S-carboxy ibuprofen + D-glucuronate + H+  (cytosol)
   Genes: 868195.3.1945_56.peg

57. Carbamazepine Glucuronide beta-glucuronidase
   Carbamazepine Glucuronide + H2O -> Carbamazepine + D-glucuronate  (cytosol)
   Genes: 868195.3.1945_56.peg

58. Cytochrome Cbb3 oxidase (Ubiquinol), periplasmatic
   4 H+ [cytosol] + 0.5 O2 [cytosol] + Ubiquinol-8 [cytosol] -> H2O [cytosol] + 4 H+ [periplasm] + Ubiquinone-8 [cytosol]

59. CD6168 Glucuronide beta-glucuronidase
   CD6168 Glucuronide + H2O -> CD6168 + D-glucuronate + 2 H+  (cytosol)
   Genes: 868195.3.1945_56.peg

60. Chloramphenicol 3-Glucuronide beta-glucuronidase
   Chloramphenicol 3-Glucuronide + H2O -> Chloramphenicol + D-glucuronate  (cytosol)
   Genes: 868195.3.1945_56.peg

61. Carboxycelecoxib Glucuronide beta-glucuronidase
   Carboxycelecoxib Glucuronide + H2O -> Carboxycelecoxib + D-glucuronate + H+  (cytosol)
   Genes: 868195.3.1945_56.peg

62. Celecoxib Glucuronide beta-glucuronidase
   Celecoxib Glucuronide + H2O -> Celecoxib + D-glucuronate  (cytosol)
   Genes: 868195.3.1945_56.peg

63. Clopidogrel Acyl-Beta-D-Glucuronide beta-glucuronidase
   Clopidogrel Acyl-Beta-D-Glucuronide + H2O -> Clopidogrel Carboxylic Acid + D-glucuronate  (cytosol)
   Genes: 868195.3.1945_56.peg

64. cerivastatin-M1-glucuronide beta-glucuronidase
   cerivastatin-M1-glucuronide + H2O -> cerivastatin-M1 + D-glucuronate  (cytosol)
   Genes: 868195.3.1945_56.peg

65. cerivastatin-M23-glucuronide beta-glucuronidase
   cerivastatin-M23-glucuronide + H2O -> cerivastatin-M23 + D-glucuronate  (cytosol)
   Genes: 868195.3.1945_56.peg

66. Clonazepam Microbiota nitroreduction, periplasmatic
   Clonazepam [periplasm] + 3 H+ [cytosol] + 3 NADPH [cytosol] <-> 7-Aminoclonazepam [periplasm] + 2 H2O [cytosol] + 3 NADP+ [cytosol]

67. Deaminated Amiodarone Glucuronide (M14) beta-glucuronidase
   Deaminated Amiodarone Glucuronide (M14) + H2O -> Deaminated Amiodarone (M5) + D-glucuronate  (cytosol)
   Genes: 868195.3.1945_56.peg

68. Diclofenac Acyl Glucuronide beta-glucuronidase
   Diclofenac Acyl Glucuronide + H2O -> Diclofenac + D-glucuronate + H+  (cytosol)
   Genes: 868195.3.1945_56.peg

69. Di-N-Desethylamiodarone Glucuronide Conjugate (DDEA_Glc) beta-glucuronidase
   Di-N-Desethylamiodarone Glucuronide Conjugate (DDEA_Glc) + H2O -> Di-N-Desethylamiodarone (DDEA) + D-glucuronate  (cytosol)
   Genes: 868195.3.1945_56.peg

70. Desmethylastemozole Glucuronide beta-glucuronidase
   Desmethylastemozole Glucuronide + H2O -> Desmethylastemizole + D-glucuronate  (cytosol)
   Genes: 868195.3.1945_56.peg

71. Digoxin 16-Glucuronide beta-glucuronidase
   Digoxin 16-Glucuronide + H2O -> Digoxin + D-glucuronate + H+  (cytosol)
   Genes: 868195.3.1945_56.peg

72. Deleobuvir Glucuronide beta-glucuronidase
   Deleobuvir Glucuronide + H2O -> Deleobuvir + D-glucuronate + 2 H+  (cytosol)
   Genes: 868195.3.1945_56.peg

73. Donepezil Metabolite M11 beta-glucuronidase
   Donepezil Metabolite M11 + H2O -> 6-O-Desmethyldonepezil + D-glucuronate  (cytosol)
   Genes: 868195.3.1945_56.peg

74. Donepezil Metabolite M12 beta-glucuronidase
   Donepezil Metabolite M12 + H2O -> 5-O-Desmethyl Donepezil + D-glucuronate  (cytosol)
   Genes: 868195.3.1945_56.peg

75. Donepezil Metabolite M13 beta-glucuronidase
   Donepezil Metabolite M13 + H2O -> Donepezil Metabolite M9 + D-glucuronate  (cytosol)
   Genes: 868195.3.1945_56.peg

76. Donepezil Metabolite M14 beta-glucuronidase
   Donepezil Metabolite M14 + H2O -> Donepezil Metabolite M9 + D-glucuronate  (cytosol)
   Genes: 868195.3.1945_56.peg

77. Etravarine Dihydroxylated Glucuronide beta-glucuronidase
   Etravarine Dihydroxylated Glucuronide + H2O -> Etravarine Dihydroxylated (M4, M5, M6) + D-glucuronate + H+  (cytosol)
   Genes: 868195.3.1945_56.peg

78. Dihydroxyvoriconazole Glucuronide beta-glucuronidase
   Dihydroxyvoriconazole Glucuronide + H2O -> Dihydroxyvoriconazole + D-glucuronate + H+  (cytosol)
   Genes: 868195.3.1945_56.peg

79. Dextrorphan O-Glucuronide beta-glucuronidase
   Dextrorphan O-Glucuronide + H2O -> Dextrorphan + D-glucuronate + H+  (cytosol)
   Genes: 868195.3.1945_56.peg

80. Efavirenz Glucuronide beta-glucuronidase
   Efavirenz Glucuronide + H2O -> Efavirenz + D-glucuronate + H+  (cytosol)
   Genes: 868195.3.1945_56.peg

81. Eltrombopag Glucuronide (M2) beta-glucuronidase
   Eltrombopag Glucuronide (M2) + H2O -> Eltrombopag + D-glucuronate + H+  (cytosol)
   Genes: 868195.3.1945_56.peg

82. Eltrombopag M4 (Glucuronide Conjugate) beta-glucuronidase
   Eltrombopag M4 (Glucuronide Conjugate) + H2O -> D-glucuronate + H+ + Sb_Y (Intermediate Of M4)  (cytosol)
   Genes: 868195.3.1945_56.peg

83. Estradiol-17-glucuronide beta-glucuronidase
   17beta-estradiol 3-glucosiduronic acid + H2O -> Estradiol c + D-glucuronate + H+  (cytosol)
   Genes: 868195.3.1945_56.peg

84. Estriol-16-glucuronide beta-glucuronidase
   16-Glucuronide-estriol + H2O -> Estriol c + D-glucuronate + H+  (cytosol)
   Genes: 868195.3.1945_56.peg

85. Estrone-3-glucuronide beta-glucuronidase
   estrone 3-glucosiduronic acid + H2O -> Estrone cytosol + D-glucuronate + H+  (cytosol)
   Genes: 868195.3.1945_56.peg

86. Ezetimibe Glucuronide beta-glucuronidase
   Ezetimibe Glucuronide + H2O -> Ezetimibe + D-glucuronate  (cytosol)
   Genes: 868195.3.1945_56.peg

87. Cytosine Deaminase (5-Fluorocytosine)
   5-Fluorocytosine + H2O + H+ -> 5-Fluorouracil + Ammonium  (cytosol)
   Genes: 868195.3.1649.peg

88. Cytosine Deaminase (5-Fluorocytosine), periplasmatic
   5-Fluorocytosine + H2O + H+ -> 5-Fluorouracil + Ammonium  (periplasm)

89. fluvstatin-glucuronide beta-glucuronidase
   fluvstatin-glucuronide + H2O -> fluvastatin + D-glucuronate  (cytosol)
   Genes: 868195.3.1945_56.peg

90. des-isopropyl-dihydro-fluvastatin-tetranor-glucuronide beta-glucuronidase
   des-isopropyl-dihydro-fluvastatin-tetranor-glucuronide + H2O -> des-isopropyl-dihydro-fluvastatin-tetranor + D-glucuronate  (cytosol)
   Genes: 868195.3.1945_56.peg

91. Galantamine Glucuronide beta-glucuronidase
   Galantamine Glucuronide + H2O -> D-glucuronate + Galantamine  (cytosol)
   Genes: 868195.3.1945_56.peg

92. Gemfibrozil 1-O-Beta-Glucuronide beta-glucuronidase
   Gemfibrozil 1-O-Beta-Glucuronide + H2O -> D-glucuronate + Gemfibrozil + H+  (cytosol)
   Genes: 868195.3.1945_56.peg

93. M3 Glucuronide beta-glucuronidase
   M3 Glucuronide + H2O -> D-glucuronate + Gemfibrozil M3 (Benzoic Acid Metabolite) + H+  (cytosol)
   Genes: 868195.3.1945_56.peg

94. M2 Glucuronide beta-glucuronidase
   M2 Glucuronide + H2O -> D-glucuronate + Gemfibrozil M2 (Benzyl Alcohol Metabolite) + H+  (cytosol)
   Genes: 868195.3.1945_56.peg

95. M1 Glucuronide beta-glucuronidase
   M1 Glucuronide + H2O -> D-glucuronate + Gemfibrozil M1 (4-Ring Hydroxylated Metabolite) + H+  (cytosol)
   Genes: 868195.3.1945_56.peg

96. glucuronide-thiomethyl-acetaminophen conjugate beta-glucuronidase
   glucuronide-thiomethyl-acetaminophen conjugate + H2O -> D-glucuronate + thiomethyl-conjugate-acetaminophen  (cytosol)
   Genes: 868195.3.1945_56.peg

97. H+/K+ Gastric/Non-Gastric P-ATPase And ABC ATPase, periplasmatic, EC 3.6.3.10, 3.6.3.12
   ATP [cytosol] + H2O [cytosol] + potassium [periplasm] -> ADP [cytosol] + H+ [periplasm] + potassium [cytosol] + phosphate [cytosol]

98. Hesperetin 3 7-Diglucuronide beta-glucuronidase
   H2O + Hesperetin 3,7-Diglucuronide -> D-glucuronate + Hesperetin 7-O-Glucuronide (Aglycone Of Hesperidin)  (cytosol)
   Genes: 868195.3.1945_56.peg

99. Hesperetin 7-O-Glucuronide (Aglycone Of Hesperidin) beta-glucuronidase
   H2O + Hesperetin 7-O-Glucuronide (Aglycone Of Hesperidin) -> D-glucuronate + Hesperetin  (cytosol)
   Genes: 868195.3.1945_56.peg

100. Hesperetin 3 7-Diglucuronide beta-glucuronidase
   H2O + Hesperetin 3,7-Diglucuronide -> D-glucuronate + Hesperetin 3-O-Glucuronide (Aglycone Of Hesperidin)  (cytosol)
   Genes: 868195.3.1945_56.peg

101. Hesperetin 3-O-Glucuronide (Aglycone Of Hesperidin) beta-glucuronidase
   H2O + Hesperetin 3-O-Glucuronide (Aglycone Of Hesperidin) -> D-glucuronate + Hesperetin  (cytosol)
   Genes: 868195.3.1945_56.peg

102. Hesperetin 3-O-Glucuronide 7-Sulfate beta-glucuronidase
   H2O + Hesperetin 3-O-Glucuronide 7-Sulfate -> D-glucuronate + H+ + Hesperetin 7-O-Sulfate  (cytosol)
   Genes: 868195.3.1945_56.peg

103. Hesperetin 7-O-Glucuronide 3-Sulfate beta-glucuronidase
   H2O + Hesperetin 7-O-Glucuronide 3-Sulfate -> D-glucuronate + H+ + Hesperetin 3-O-Sulfate  (cytosol)
   Genes: 868195.3.1945_56.peg

104. ibuprofen acyl glucuronide beta-glucuronidase
   H2O + ibuprofen acyl glucuronide -> D-glucuronate + H+ + ibuprofen-S  (cytosol)
   Genes: 868195.3.1945_56.peg

105. Indomethacin Glucuronide beta-glucuronidase
   H2O + Indomethacin Glucuronide -> D-glucuronate + H+ + Indomethacin  (cytosol)
   Genes: 868195.3.1945_56.peg

106. Indanyl Glucuronide M1 beta-glucuronidase
   H2O + Indanyl Glucuronide M1 -> D-glucuronate + H+ + Indinavir  (cytosol)
   Genes: 868195.3.1945_56.peg

107. 5-aminosalicylic acid acetylation
   Acetyl-CoA + Isoniazid <-> N-Acetylisoniazid + CoA  (cytosol)
   Genes: 868195.3.1820_48.peg or 868195.3.1821_48.peg

108. Isosorbide 5-Mononitrate 2-Beta-D-Glucuronide beta-glucuronidase
   H2O + Isosorbide 5-Mononitrate 2-Beta-D-Glucuronide -> D-glucuronate + Isosorbide 5-Mononitrate  (cytosol)
   Genes: 868195.3.1945_56.peg

109. Ketoprofen Glucuronide beta-glucuronidase
   H2O + Ketoprofen Glucuronide -> D-glucuronate + H+ + Ketoprofen (2-(3-Benzoylphenyl)Propionic Acid)  (cytosol)
   Genes: 868195.3.1945_56.peg

110. Losartan-N1-glucuronide beta-glucuronidase
   H2O + Losartan-N1-glucuronide -> D-glucuronate + H+ + Losartan  (cytosol)
   Genes: 868195.3.1945_56.peg

111. Losartan-M4 (glucuronide derivative) beta-glucuronidase
   H2O + Losartan-M4 (glucuronide derivative) -> D-glucuronate + H+ + Losartan-E3174/ losartan-M6  (cytosol)
   Genes: 868195.3.1945_56.peg

112. Losartan-N2-glucuronide / Losartan-M7 beta-glucuronidase
   H2O + Losartan-N2-glucuronide / Losartan-M7 -> D-glucuronate + H+ + Losartan  (cytosol)
   Genes: 868195.3.1945_56.peg

113. Midazolam-glucuronide beta-glucuronidase
   H2O + Midazolam-Glucuronide -> D-glucuronate + H+ + Midazolam  (cytosol)
   Genes: 868195.3.1945_56.peg

114. Midazolam Glucuronide beta-glucuronidase
   H2O + Midazolam Glucuronide -> D-glucuronate + Midazolam  (cytosol)
   Genes: 868195.3.1945_56.peg

115. Misonidazole Glucuronide beta-glucuronidase
   H2O + Misonidazole Glucuronide -> D-glucuronate + Misonidazole  (cytosol)
   Genes: 868195.3.1945_56.peg

116. Morphine 3-Glucuronide beta-glucuronidase
   H2O + Morphine 3-Glucuronide -> D-glucuronate + H+ + Morphine  (cytosol)
   Genes: 868195.3.1945_56.peg

117. Morphine 6-Glucuronide beta-glucuronidase
   H2O + Morphine 6-Glucuronide -> D-glucuronate + H+ + Morphine  (cytosol)
   Genes: 868195.3.1945_56.peg

118. Metronidazole Beta-D-Glucuronide beta-glucuronidase
   H2O + Metronidazole Beta-D-Glucuronide -> D-glucuronate + Metronidazole  (cytosol)
   Genes: 868195.3.1945_56.peg

119. Nisoldipine (M5) Glucuronide beta-glucuronidase
   H2O + Nisoldipine (M5) Glucuronide -> D-glucuronate + H+ + Nisoldipine (M5)  (cytosol)
   Genes: 868195.3.1945_56.peg

120. Norverapamil Glucuronide beta-glucuronidase
   H2O + H+ + Norverapamil Glucuronide -> D-glucuronate + Norverapamil  (cytosol)
   Genes: 868195.3.1945_56.peg

121. beta-glucuronidase reaction product export Norverapamil, periplasmatic
   Norverapamil [cytosol] -> Norverapamil [periplasm]

122. Nitrazepam Microbiota nitroreduction, periplasmatic
   3 H+ [periplasm] + 3 NADPH [cytosol] + Nitrazepam, Benzalin, Neozepam [periplasm] <-> 7-Amino Nitrozepam [periplasm] + 2 H2O [periplasm] + 3 NADP+ [cytosol]

123. N-Hydroxylated Phenacetin Glucuronide beta-glucuronidase
   N-Hydroxylated Phenacetin Glucuronide + H2O -> N-Hydroxylated Phenacetin + D-glucuronate  (cytosol)
   Genes: 868195.3.1945_56.peg

124. O-Desmethylepigalantamine Glucuronide beta-glucuronidase
   H2O + O-Desmethylepigalantamine Glucuronide -> D-glucuronate + O-Desmethylepigalantamine  (cytosol)
   Genes: 868195.3.1945_56.peg

125. O-Desmethylgalantamine Glucuronide beta-glucuronidase
   H2O + O-Desmethylgalantamine Glucuronide -> D-glucuronate + O-Desmethylgalantamine  (cytosol)
   Genes: 868195.3.1945_56.peg

126. Etravarine Monohydroxylated Glucuronide (M7) beta-glucuronidase
   H2O + Etravarine Monohydroxylated Glucuronide (M7) -> D-glucuronate + H+ + Etravarine Monohydroxylated (M1, M2, M3)  (cytosol)
   Genes: 868195.3.1945_56.peg

127. Phenobarbital O-Glucuronide beta-glucuronidase
   H2O + Phenobarbital O-Glucuronide -> D-glucuronate + P-Hydroxyphenobarbital  (cytosol)
   Genes: 868195.3.1945_56.peg

128. 3-(3-Hydroxyphenyl)Propionate Glucuronide beta-glucuronidase
   H2O + 3-(3-Hydroxyphenyl)Propionate Glucuronide -> D-glucuronate + p-hydroxyphenylpropionic acid  (cytosol)
   Genes: 868195.3.1945_56.peg

129. Phenacetin Glucuronide beta-glucuronidase
   H2O + Phenacetin Glucuronide -> N-Hydroxylated Phenacetin + D-glucuronate  (cytosol)
   Genes: 868195.3.1945_56.peg

130. Probenecid Acyl Beta-D-Glucuronide beta-glucuronidase
   H2O + Probenecid Acyl Beta-D-Glucuronide -> D-glucuronate + H+ + Probenecid  (cytosol)
   Genes: 868195.3.1945_56.peg

131. Prontosil Glucuronide beta-glucuronidase
   H2O + Prontosil Glucuronide -> D-glucuronate + Prontosil  (cytosol)
   Genes: 868195.3.1945_56.peg

132. Propranolol Glucuronide beta-glucuronidase
   H2O + Propranolol Glucuronide -> D-glucuronate + Propranolol  (cytosol)
   Genes: 868195.3.1945_56.peg

133. Paroxetine Mii Glucuronide beta-glucuronidase
   H2O + Paroxetine Mii Glucuronide -> D-glucuronate + H+ + Paroxetine Mii  (cytosol)
   Genes: 868195.3.1945_56.peg

134. Paroxetine Mi Glucuronide beta-glucuronidase
   H2O + Paroxetine Mi Glucuronide -> D-glucuronate + H+ + Paroxetine Mi  (cytosol)
   Genes: 868195.3.1945_56.peg

135. pitavastatin-glucuronide beta-glucuronidase
   2 H2O + pitavastatin-glucuronide -> 2 D-glucuronate + 2 H+ + pitavastatin  (cytosol)
   Genes: 868195.3.1945_56.peg

136. pravastatin glucuronide beta-glucuronidase
   H2O + pravastatin glucuronide -> D-glucuronate + pravastatin  (cytosol)
   Genes: 868195.3.1945_56.peg

137. Lactam N-Glucuronide Of R406 beta-glucuronidase
   H2O + Lactam N-Glucuronide Of R406 -> D-glucuronate + H+ + R406  (cytosol)
   Genes: 868195.3.1945_56.peg

138. Glucuronide R529 beta-glucuronidase
   H2O + Glucuronide R529 -> D-glucuronate + H+ + R529  (cytosol)
   Genes: 868195.3.1945_56.peg

139. Regorafenib-glucuronide beta-glucuronidase
   H2O + regorafenib-N-ß-glucuronide -> D-glucuronate + H+ + Regorafenib  (cytosol)
   Genes: 868195.3.1945_56.peg

140. Repaglinide Acyl-Beta-D-Glucuronide beta-glucuronidase
   H2O + Repaglinide Acyl-Beta-D-Glucuronide -> D-glucuronate + H+ + Repaglinide  (cytosol)
   Genes: 868195.3.1945_56.peg

141. SKF 104557 Carbamyl Glucuronide beta-glucuronidase
   H2O + SKF 104557 Carbamyl Glucuronide -> CO2 + D-glucuronate + H+ + SKF 104557 (N-Despropyl Ropinirole)  (cytosol)
   Genes: 868195.3.1945_56.peg

142. SKF 96990 Glucuronide beta-glucuronidase
   H2O + SKF 96990 Glucuronide -> D-glucuronate + SKF 96990  (cytosol)
   Genes: 868195.3.1945_56.peg

143. SKF 89124 Glucuronide beta-glucuronidase
   H2O + SKF 89124 Glucuronide -> D-glucuronate + Hydroxy Ropinirole  (cytosol)
   Genes: 868195.3.1945_56.peg

144. rosuvastatin-glucuronide beta-glucuronidase
   2 H2O + rosuvastatin-glucuronide -> 2 D-glucuronate + 2 H+ + rosuvastatin  (cytosol)
   Genes: 868195.3.1945_56.peg

145. R-6-Hydroxywarfarin Glucuronate beta-glucuronidase
   R-6-Hydroxywarfarin Glucuronate + H2O -> R-6-Hydroxywarfarin + D-glucuronate + 2 H+  (cytosol)
   Genes: 868195.3.1945_56.peg

146. R-7-Hydroxy Warfarin Glucuronate beta-glucuronidase
   R-7-Hydroxy Warfarin Glucuronate + H2O -> R-7-Hydroxywarfarin + D-glucuronate + 2 H+  (cytosol)
   Genes: 868195.3.1945_56.peg

147. R-8-Hydroxywarfarin Glucuronate beta-glucuronidase
   R-8-Hydroxywarfarin Glucuronate + H2O -> R-8-Hydroxywarfarin + D-glucuronate + 2 H+  (cytosol)
   Genes: 868195.3.1945_56.peg

148. SCH 488128 beta-glucuronidase
   H2O + SCH 488128 -> Ezetimibe + D-glucuronate  (cytosol)
   Genes: 868195.3.1945_56.peg

149. SCH 57871 Glucuronide beta-glucuronidase
   H2O + SCH 57871 Glucuronide -> D-glucuronate + SCH 57871  (cytosol)
   Genes: 868195.3.1945_56.peg

150. Selenate reductase (2-demethylmenaquinone), periplasmatic
   2-Demethylmenaquinol 8 [cytosol] + selenate [periplasm] -> 2-Demethylmenaquinone 8 [cytosol] + H2O [periplasm] + selenite [periplasm]

151. Selenate reductase (Menaquinol), periplasmatic
   Menaquinol 8 [cytosol] + selenate [periplasm] -> H2O [periplasm] + Menaquinone 8 [cytosol] + selenite [periplasm]

152. Nw 1689 Acyl Glucuronide beta-glucuronidase
   H2O + Nw 1689 Acyl Glucuronide -> D-glucuronate + H+ + Nw 1689 (N-Dealkylated Safinamide)  (cytosol)
   Genes: 868195.3.1945_56.peg

153. Sulfathiazole Glucuronide beta-glucuronidase
   H2O + Sulfathiazole Glucuronide -> D-glucuronate + Sulfathiazole  (cytosol)
   Genes: 868195.3.1945_56.peg

154. simvastatin-acyl-glucuronide beta-glucuronidase
   H2O + simvastatin-acyl-glucuronide -> D-glucuronate + H+ + simvastatin dihydroxy acid form  (cytosol)
   Genes: 868195.3.1945_56.peg

155. 2-Sulfamoylacetylphenol Glucuronide beta-glucuronidase
   H2O + 2-Sulfamoylacetylphenol Glucuronide -> D-glucuronate + H+ + 2-Sulfamoylacetylphenol  (cytosol)
   Genes: 868195.3.1945_56.peg

156. SN38 glucuronide beta-glucuronidase
   H2O + SN38 glucuronide -> D-glucuronate + H+ + SN-38  (cytosol)
   Genes: 868195.3.1945_56.peg

157. Sulfinpyrazone Glucuronide beta-glucuronidase
   H2O + Sulfinpyrazone Glucuronide -> D-glucuronate + Sulfinpyrazone  (cytosol)
   Genes: 868195.3.1945_56.peg

158. Sulfinpyrazone Sulfone Glucuronide beta-glucuronidase
   H2O + Sulfinpyrazone Sulfone Glucuronide -> D-glucuronate + Sulfinpyrazone Sulfone  (cytosol)
   Genes: 868195.3.1945_56.peg

159. Sitagliptin M3 (Ether Glucuronide Conjugate Of A Hydroxylated Derivative) beta-glucuronidase
   H2O + Sitagliptin M3 (Ether Glucuronide Conjugate Of A Hydroxylated Derivative) -> D-glucuronate + Sitagliptin  (cytosol)
   Genes: 868195.3.1945_56.peg

160. Sitagliptin M4 (N-Carbomyl Glucuronide Conjugate) beta-glucuronidase
   H2O + H+ + Sitagliptin M4 (N-Carbomyl Glucuronide Conjugate) -> CO2 + D-glucuronate + Sitagliptin  (cytosol)
   Genes: 868195.3.1945_56.peg

161. S-4-Hydroxywarfarin Glucuronate beta-glucuronidase
   S-4-Hydroxywarfarin Glucuronate + H2O -> S-4-Hydroxywarfarin + D-glucuronate + 2 H+  (cytosol)
   Genes: 868195.3.1945_56.peg

162. S-6-Hydroxywarfarin Glucuronate beta-glucuronidase
   S-6-Hydroxywarfarin Glucuronate + H2O -> S-6-Hydroxywarfarin + D-glucuronate + 2 H+  (cytosol)
   Genes: 868195.3.1945_56.peg

163. N-(2-Methyl-3-Chlorophenyl)-Anthranilic Acid beta-glucuronidase
   H2O + N-(2-Methyl-3-Chlorophenyl)-Anthranilic Acid -> D-glucuronate + H+ + Tolfenamic Acid  (cytosol)
   Genes: 868195.3.1945_56.peg

164. Troglitazone Glucuronide beta-glucuronidase
   H2O + Troglitazone Glucuronide -> D-glucuronate + Troglitazone  (cytosol)
   Genes: 868195.3.1945_56.peg

165. NAD(P) transhydrogenase, periplasmatic, EC 1.6.1.1
   2 H+ [periplasm] + NADH [cytosol] + NADP+ [cytosol] -> 2 H+ [cytosol] + NAD+ [cytosol] + NADPH [cytosol]

166. N-(2-Hydroxymethyl-3-Chlorophenyl)-Anthranilic Acid beta-glucuronidase
   H2O + N-(2-Hydroxymethyl-3-Chlorophenyl)-Anthranilic Acid -> D-glucuronate + H+ + Tolfenamic Acid 2  (cytosol)
   Genes: 868195.3.1945_56.peg

167. N-(2-Hydroxymethyl-3-Chloro-4-Hydroxyphenyl)-Anthranilic Acid beta-glucuronidase
   H2O + N-(2-Hydroxymethyl-3-Chloro-4-Hydroxyphenyl)-Anthranilic Acid -> D-glucuronate + H+ + Tolfenamic Acid 2A  (cytosol)
   Genes: 868195.3.1945_56.peg

168. N-(2-Formyl-3-Chlorophenyl) Anthranilic Acid beta-glucuronidase
   H2O + N-(2-Formyl-3-Chlorophenyl) Anthranilic Acid -> D-glucuronate + H+ + Tolfenamic Acid 3  (cytosol)
   Genes: 868195.3.1945_56.peg

169. Tolfenamic Acid M4A beta-glucuronidase
   H2O + Tolfenamic Acid M4A -> D-glucuronate + H+ + Tolfenamic Acid 1A  (cytosol)
   Genes: 868195.3.1945_56.peg

170. N-(2-Methyl-3- Chloro-4-Hydroxyphenyl)-Anthranilic Acid beta-glucuronidase
   H2O + N-(2-Methyl-3- Chloro-4-Hydroxyphenyl)-Anthranilic Acid -> D-glucuronate + H+ + Tolfenamic Acid 1A  (cytosol)
   Genes: 868195.3.1945_56.peg

171. Tolfenamic Acid M5A beta-glucuronidase
   H2O + Tolfenamic Acid M5A -> D-glucuronate + Tolfenamic Acid 1B  (cytosol)
   Genes: 868195.3.1945_56.peg

172. Tolfenamic Acid M5B beta-glucuronidase
   H2O + Tolfenamic Acid M5B -> D-glucuronate + N-(2-Methyl-3-Chloro-5-Hydroxyphenyl)-Anthranilic Acid  (cytosol)
   Genes: 868195.3.1945_56.peg

173. N-(2-Methyl-3-Chloro-5-Hydroxyphenyl)-Anthranilic Acid beta-glucuronidase
   H2O + N-(2-Methyl-3-Chloro-5-Hydroxyphenyl)-Anthranilic Acid -> D-glucuronate + H+ + Tolfenamic Acid 1B  (cytosol)
   Genes: 868195.3.1945_56.peg

174. N-(2-Carboxy-3-Chlorophenyl)-Anthranilic Acid beta-glucuronidase
   H2O + N-(2-Carboxy-3-Chlorophenyl)-Anthranilic Acid -> D-glucuronate + H+ + Tolfenamic Acid 4  (cytosol)
   Genes: 868195.3.1945_56.peg

175. N-(2-Methyl-3-Chloro-4-Metoxyphenyl)-Anthranilic Acid beta-glucuronidase
   H2O + N-(2-Methyl-3-Chloro-4-Metoxyphenyl)-Anthranilic Acid -> D-glucuronate + H+ + Tolfenamic Acid 1X  (cytosol)
   Genes: 868195.3.1945_56.peg

176. Telmisartan Glucuronide beta-glucuronidase
   H2O + Telmisartan Glucuronide -> D-glucuronate + H+ + Telmisartan  (cytosol)
   Genes: 868195.3.1945_56.peg

177. Tolcapone N-Acetyl Amino Glucuronide beta-glucuronidase
   H2O + Tolcapone N-Acetyl Amino Glucuronide -> D-glucuronate + Tolcapone N-Acetyl Amino Metabolite  (cytosol)
   Genes: 868195.3.1945_56.peg

178. Tolcapone Amine Glucuronide beta-glucuronidase
   H2O + Tolcapone Amine Glucuronide -> D-glucuronate + Tolcapone Amine Derivative  (cytosol)
   Genes: 868195.3.1945_56.peg

179. Tolcapone 3-Beta-D-Glucuronide beta-glucuronidase
   H2O + Tolcapone 3-Beta-D-Glucuronide -> D-glucuronate + Tolcapone  (cytosol)
   Genes: 868195.3.1945_56.peg

180. Tempol 1-O-Glucuronide And 4-O-Glucoside beta-glucuronidase
   H2O + Tempol 1-O-Glucuronide And 4-O-Glucoside -> D-glucuronate + H+ + Tempol 4-O-Glucoside  (cytosol)
   Genes: 868195.3.1945_56.peg

181. Tempol 4-O-Glucuronide beta-glucuronidase
   H2O + Tempol 4-O-Glucuronide -> D-glucuronate + H+ + Tempol Hydroxylamine  (cytosol)
   Genes: 868195.3.1945_56.peg

182. thiomethyl-sulphoxide-acetaminophen-glucuronide beta-glucuronidase
   H2O + thiomethyl-sulphoxide-acetaminophen-glucuronide -> D-glucuronate + thiomethyl-sulphoxide-conjugate-acetaminophen  (cytosol)
   Genes: 868195.3.1945_56.peg

183. Eltrombopag M3 (Glucuronide Conjugate) beta-glucuronidase
   2 S-Adenosyl-L-homocysteine + Eltrombopag M3 (Glucuronide Conjugate) + 4 H+ + 2 NADH -> 2 S-Adenosyl-L-methionine + D-glucuronate + 2 NAD+ + Sb-611855 (Intermediate Of M3)  (cytosol)
   Genes: 868195.3.1945_56.peg

184. glucuronide-conjugate of 3-methoxy-acetaminophen beta-glucuronidase
   S-Adenosyl-L-methionine + glucuronide-conjugate of 3-methoxy-acetaminophen + H2O -> 3-methoxy-acetaminophen + S-Adenosyl-L-homocysteine + D-glucuronate + H+  (cytosol)
   Genes: 868195.3.1945_56.peg